EX_glc__D_e10.0-EX_glu__L_e8.33Context_Model (extrevaro/e-merlin): Biomass and maintenance functions
Organism: Escherichia coli str. K-12 substr. MG1655
3 reactions and 2 genes.
The model file names no subsystems; reactions are grouped by the subsystem or pathway that their identifiers have in BiGG, VMH, KEGG or MetaCyc, so a group may be only a fragment of its pathway.

1. E. coli biomass objective function (iJO1366) - WT - with 53.95 GAM estimate
   0.000223 10-Formyltetrahydrofolate [cytosol] + 0.000223 2-Demethylmenaquinol 8 [cytosol] + 2.5e-05 [2Fe-2S] iron-sulfur cluster [cytosol] + 0.000248 [4Fe-4S] iron-sulfur cluster [cytosol] + 0.000223 5-Methyltetrahydrofolate [cytosol] + 0.000279 Acetyl-CoA [cytosol] + 0.000223 Adenosylcobalamin [cytosol] + 0.499149 L-Alanine [cytosol] + 0.000223 S-Adenosyl-L-methionine [cytosol] + 0.28742 L-Arginine [cytosol] + 0.234232 L-Asparagine [cytosol] + 0.234232 L-Aspartate [cytosol] + 54.12 ATP C10H12N5O13P3 [cytosol] + 0.000116 Bis-molybdopterin guanine dinucleotide [cytosol] + 2e-06 Biotin [cytosol] + 0.004952 Calcium [cytosol] + 0.000223 Chorismate [cytosol] + 0.004952 Chloride [cytosol] + 0.002944 Cardiolipin (tetrahexadecanoyl, n-C16:0) [periplasm] + 0.00229 Cardiolipin (tetrahexadec-9-enoyl, n-C16:1) [periplasm] + 0.00118 Cardiolipin (tetraoctadec-11-enoyl, n-C18:1) [periplasm] + 0.000168 CoA [cytosol] + 2.4e-05 Co2+ [cytosol] + 0.008151 Core oligosaccharide lipid A [extracellular space] + 0.129799 CTP C9H12N3O14P3 [cytosol] + 0.000674 Copper [cytosol] + 0.088988 L-Cysteine [cytosol] + 0.024805 DATP C10H12N5O12P3 [cytosol] + 0.025612 DCTP C9H12N3O13P3 [cytosol] + 0.025612 DGTP C10H12N5O13P3 [cytosol] + 0.024805 DTTP C10H13N2O14P3 [cytosol] + 0.000223 Enterochelin [cytosol] + 0.000223 FAD [cytosol] + 0.006388 Fe2+ [cytosol] + 0.007428 Iron (Fe3+) [cytosol] + 0.255712 L-Glutamine [cytosol] + 0.255712 L-Glutamate [cytosol] + 0.595297 Glycine [cytosol] + 0.154187 Glycogen C6H10O5 [cytosol] + 0.000223 Reduced glutathione [cytosol] + 0.209121 GTP C10H12N5O14P3 [cytosol] + 48.7529 H2O [cytosol] + 0.000223 Heme O C49H56FeN4O5 [cytosol] + 0.092056 L-Histidine [cytosol] + 0.282306 L-Isoleucine [cytosol] + 0.18569 Potassium [cytosol] + 0.437778 L-Leucine [cytosol] + 3e-06 Lipoate (protein bound) [cytosol] + 0.333448 L-Lysine [cytosol] + 3.1e-05 Malonyl CoA C24H33N7O19P3S [cytosol] + 0.149336 L-Methionine [cytosol] + 0.008253 Magnesium [cytosol] + 0.000223 5,10-Methylenetetrahydrofolate [cytosol] + 0.000658 Manganese [cytosol] + 7e-06 Molybdate [cytosol] + 7e-06 Molybdopterin cytosine dinucleotide [cytosol] + 7e-06 Molybdopterin guanine dinucleotide [cytosol] + 0.000223 Menaquinol 8 [cytosol] + 0.001345 Two linked disacharide tripeptide murein units (uncrosslinked, middle of chain) [periplasm] + 0.000605 Two disacharide linked murein units, tripeptide crosslinked tetrapeptide (A2pm->D-ala) (middle of chain) [periplasm] + 0.005381 Two linked disacharide tetrapeptide murein units (uncrosslinked, middle of chain) [periplasm] + 0.005448 Two disacharide linked murein units, tetrapeptide corsslinked tetrapeptide (A2pm->D-ala) (middle of chain) [periplasm] + 0.000673 Three disacharide linked murein units (tetrapeptide crosslinked tetrapeptide (A2pm->D-ala) & tetrapeptide corsslinked tetrapeptide (A2pm->D-ala)) (middle of chain) [periplasm] + 0.001787 NAD+ [cytosol] + 4.5e-05 NADH [cytosol] + 0.000112 NADP+ [cytosol] + 0.000335 NADPH [cytosol] + 0.012379 Ammonium [cytosol] + 0.000307 Nickel [cytosol] + 0.012366 Phosphatidylethanolamine (dihexadecanoyl, n-C16:0) [cytosol] + 0.031798 Phosphatidylethanolamine (dihexadecanoyl, n-C16:0) [periplasm] + 0.009618 Phosphatidylethanolamine (dihexadec-9enoyl, n-C16:1) [cytosol] + 0.024732 Phosphatidylethanolamine (dihexadec-9enoyl, n-C16:1) [periplasm] + 0.004957 Phosphatidylethanolamine (dioctadec-11-enoyl, n-C18:1) [cytosol] + 0.012747 Phosphatidylethanolamine (dioctadec-11-enoyl, n-C18:1) [periplasm] + 0.005707 Phosphatidylglycerol (dihexadecanoyl, n-C16:0) [cytosol] + 0.004892 Phosphatidylglycerol (dihexadecanoyl, n-C16:0) [periplasm] + 0.004439 Phosphatidylglycerol (dihexadec-9-enoyl, n-C16:1) [cytosol] + 0.003805 Phosphatidylglycerol (dihexadec-9-enoyl, n-C16:1) [periplasm] + 0.002288 Phosphatidylglycerol (dioctadec-11-enoyl, n-C18:1) [cytosol] + 0.001961 Phosphatidylglycerol (dioctadec-11-enoyl, n-C18:1) [periplasm] + 0.180021 L-Phenylalanine [cytosol] + 0.000223 Protoheme C34H30FeN4O4 [cytosol] + 0.214798 L-Proline [cytosol] + 0.03327 Putrescine [cytosol] + 0.000223 Pyridoxal 5'-phosphate [cytosol] + 0.000223 Ubiquinol-8 [cytosol] + 0.000223 Riboflavin C17H20N4O6 [cytosol] + 0.209684 L-Serine [cytosol] + 0.000223 Siroheme C42H36FeN4O16 [cytosol] + 0.004126 Sulfate [cytosol] + 0.006744 Spermidine [cytosol] + 9.8e-05 Succinyl-CoA [cytosol] + 0.000223 5,6,7,8-Tetrahydrofolate [cytosol] + 0.000223 Thiamine diphosphate [cytosol] + 0.246506 L-Threonine [cytosol] + 0.055234 L-Tryptophan [cytosol] + 0.133993 L-Tyrosine [cytosol] + 5.5e-05 Undecaprenyl diphosphate [cytosol] + 0.140101 UTP C9H11N2O15P3 [cytosol] + 0.411184 L-Valine [cytosol] + 0.000324 Zinc [cytosol] → 53.95 ADP C10H12N5O10P2 [cytosol] + 53.95 H+ [cytosol] + 53.9459 Phosphate [cytosol] + 0.749831 Diphosphate [cytosol]

2. ATP maintenance requirement, EC 3.6.1.15, 3.6.1.3, 3.6.1.5
   ATP C10H12N5O13P3 + H2O → ADP C10H12N5O10P2 + H+ + Phosphate  (cytosol)

3. Nucleoside-triphosphatase (ATP), EC 3.6.1.15, 3.6.1.3, 3.6.1.5
   ATP C10H12N5O13P3 + H2O → ADP C10H12N5O10P2 + H+ + Phosphate  (cytosol)
   Genes: hscC [b0650] or rsgA [b4161]